One subsystem of iSynCJ816_STAR (GabYvonDurocher/etcGEMs), a genome-scale metabolic model of an organism or community that the file does not name: 5 reactions and 5 genes.
The model file names no subsystems; reactions are grouped by the subsystem or pathway that their identifiers have in BiGG, VMH, KEGG or MetaCyc, so a group may be only a fragment of its pathway.

- Dihydroxyacetone phosphate [cytosol] + 7.93283e-05 prot_pool pseudometabolite for unmeasured proteins [autoPACMEN] -> Methylglyoxal [cytosol] + Phosphate [cytosol]. Methylglyoxal synthase (EC 4.2.3.3), encoded by mgsA [SGL_RS16525].
- Reduced glutathione [cytosol] + Methylglyoxal [cytosol] + 3.59966e-06 prot_pool pseudometabolite for unmeasured proteins [autoPACMEN] -> (R)-S-Lactoylglutathione [cytosol]. Lactoylglutathione lyase (EC 4.4.1.5), encoded by gloA [SGL_RS12955].
- H2O [cytosol] + (R)-S-Lactoylglutathione [cytosol] + 1.6366e-05 prot_pool pseudometabolite for unmeasured proteins [autoPACMEN] -> Reduced glutathione [cytosol] + H+ [cytosol] + D-Lactate [cytosol]. Hydroxyacylglutathione hydrolase (EC 3.1.2.6), encoded by gloB [SGL_RS03800] or SGL_RS08475.
- (R)-S-Lactoylglutathione [cytosol] + 3.84303e-06 prot_pool pseudometabolite for unmeasured proteins [autoPACMEN] -> Reduced glutathione [cytosol] + Methylglyoxal [cytosol]. Lactoylglutathione lyase (EC 4.4.1.5), encoded by gloA [SGL_RS12955].
- Methylglyoxal [cytosol] + H+ [cytosol] + NADPH [cytosol] + 0.000744816 prot_pool pseudometabolite for unmeasured proteins [autoPACMEN] -> Acetol (Hydroxyacetone) [cytosol] + NADP+ [cytosol]. Aldose reductase (methylglyoxal) (EC 1.1.1, 1.1.1.-), encoded by YQHD_ECOLI. Closed in the default model.

Genes: mgsA, gloB, SGL_RS08475, gloA, YQHD_ECOLI

Subsystem: Methylglyoxal Metabolism